A KEGG organism pathway
Organism: Bacillus thuringiensis serovar finitimus YBT-020 (Prokaryotes > Bacteria > Bacilli > Bacillus) (part 1 of 3)
The steps and any description are KEGG's general ones. This genome's genes are matched to them by orthology.

Reaction sequence 1
1) Pyruvate <=> (S)-2-Acetolactate. (S)-2-Acetolactate + CO2 <=> 2 Pyruvate (R00226, EC 2.2.1.6). Catalysed by acetolactate synthase I/II/III large subunit: YBT020_02110, YBT020_04620, YBT020_07635, YBT020_09660, YBT020_25505; acetolactate synthase I/III small subunit: ilvH (YBT020_07640), YBT020_09665.
2) (S)-2-Acetolactate <=> 3-Hydroxy-3-methyl-2-oxobutanoic acid (R05071, EC 1.1.1.86). Catalysed by ketol-acid reductoisomerase: YBT020_07645, YBT020_09670.
3) 3-Hydroxy-3-methyl-2-oxobutanoic acid <=> (R)-2,3-Dihydroxy-3-methylbutanoate. (R)-2,3-Dihydroxy-3-methylbutanoate + NADP+ <=> 3-Hydroxy-3-methyl-2-oxobutanoic acid + NADPH + H+ (R04440, EC 1.1.1.86). Catalysed by ketol-acid reductoisomerase: YBT020_07645, YBT020_09670.
- Alternative to steps 2-3: (S)-2-Acetolactate => (R)-2,3-Dihydroxy-3-methylbutanoate. (R)-2,3-Dihydroxy-3-methylbutanoate + NADP+ <=> (S)-2-Acetolactate + NADPH + H+ (R04439, EC 1.1.1.86). Catalysed by ketol-acid reductoisomerase: YBT020_07645, YBT020_09670.
4) (R)-2,3-Dihydroxy-3-methylbutanoate <=> 3-Methyl-2-oxobutanoic acid. (R)-2,3-Dihydroxy-3-methylbutanoate <=> 3-Methyl-2-oxobutanoic acid + H2O (R04441, EC 4.2.1.9). Catalysed by dihydroxy-acid dehydratase: YBT020_09675.
5) 3-Methyl-2-oxobutanoic acid <=> L-Valine. L-Valine + 2-Oxoglutarate <=> 3-Methyl-2-oxobutanoic acid + L-Glutamate (R01214, EC 2.6.1.42). Catalysed by branched-chain amino acid aminotransferase: YBT020_07630, YBT020_09655.
6) New starting compound: 2-Oxobutanoate <=> (S)-2-Aceto-2-hydroxybutanoate. Pyruvate + 2-Oxobutanoate <=> (S)-2-Aceto-2-hydroxybutanoate + CO2 (R08648, EC 2.2.1.6). Catalysed by acetolactate synthase I/II/III large subunit: YBT020_02110, YBT020_04620, YBT020_07635, YBT020_09660, YBT020_25505; acetolactate synthase I/III small subunit: ilvH, YBT020_09665.
7) (S)-2-Aceto-2-hydroxybutanoate <=> (R)-3-Hydroxy-3-methyl-2-oxopentanoate (R05069, EC 1.1.1.86). Catalysed by ketol-acid reductoisomerase: YBT020_07645, YBT020_09670.
8) (R)-3-Hydroxy-3-methyl-2-oxopentanoate <=> (R)-2,3-Dihydroxy-3-methylpentanoate. (R)-2,3-Dihydroxy-3-methylpentanoate + NADP+ <=> (R)-3-Hydroxy-3-methyl-2-oxopentanoate + NADPH + H+ (R05068, EC 1.1.1.86). Catalysed by ketol-acid reductoisomerase: YBT020_07645, YBT020_09670.
9) (R)-2,3-Dihydroxy-3-methylpentanoate <=> (S)-3-Methyl-2-oxopentanoic acid. (R)-2,3-Dihydroxy-3-methylpentanoate <=> (S)-3-Methyl-2-oxopentanoic acid + H2O (R05070, EC 4.2.1.9). Catalysed by dihydroxy-acid dehydratase: YBT020_09675.
10) (S)-3-Methyl-2-oxopentanoic acid <=> L-Isoleucine. L-Isoleucine + 2-Oxoglutarate <=> (S)-3-Methyl-2-oxopentanoic acid + L-Glutamate (R02199, EC 2.6.1.42). Catalysed by branched-chain amino acid aminotransferase: YBT020_07630, YBT020_09655.

Reaction sequence 2
1) 5-Phospho-alpha-D-ribose 1-diphosphate <=> 1-(5-Phospho-D-ribosyl)-ATP. 1-(5-Phospho-D-ribosyl)-ATP + Diphosphate <=> ATP + 5-Phospho-alpha-D-ribose 1-diphosphate (R01071, EC 2.4.2.17). Catalysed by ATP phosphoribosyltransferase: hisG (YBT020_07675); ATP phosphoribosyltransferase regulatory subunit: hisZ (YBT020_07670).
2) 1-(5-Phospho-D-ribosyl)-ATP <=> Phosphoribosyl-AMP. 1-(5-Phospho-D-ribosyl)-ATP + H2O <=> Phosphoribosyl-AMP + Diphosphate (R04035, EC 3.6.1.31). Catalysed by phosphoribosyl-ATP pyrophosphohydrolase: hisE (YBT020_07710).
3) Phosphoribosyl-AMP <=> 5-(5-Phospho-D-ribosylaminoformimino)-1-(5-phosphoribosyl)-imidazole-4-carboxamide. Phosphoribosyl-AMP + H2O <=> 5-(5-Phospho-D-ribosylaminoformimino)-1-(5-phosphoribosyl)-imidazole-4-carboxamide (R04037, EC 3.5.4.19). Catalysed by phosphoribosyl-AMP cyclohydrolase: hisI (YBT020_07705).
4) 5-(5-Phospho-D-ribosylaminoformimino)-1-(5-phosphoribosyl)-imidazole-4-carboxamide <=> N-(5'-Phospho-D-1'-ribulosylformimino)-5-amino-1-(5''-phospho-D-ribosyl)-4-imidazolecarboxamide (R04640, EC 5.3.1.16). Catalysed by phosphoribosylformimino-5-aminoimidazole carboxamide ribotide isomerase: YBT020_07695.
5) N-(5'-Phospho-D-1'-ribulosylformimino)-5-amino-1-(5''-phospho-D-ribosyl)-4-imidazolecarboxamide <=> D-erythro-1-(Imidazol-4-yl)glycerol 3-phosphate. N-(5'-Phospho-D-1'-ribulosylformimino)-5-amino-1-(5''-phospho-D-ribosyl)-4-imidazolecarboxamide + L-Glutamine <=> D-erythro-1-(Imidazol-4-yl)glycerol 3-phosphate + 1-(5'-Phosphoribosyl)-5-amino-4-imidazolecarboxamide + L-Glutamate (R04558, EC 4.3.2.10). Catalysed by imidazole glycerol-phosphate synthase subunit HisF: YBT020_07700; imidazole glycerol-phosphate synthase subunit HisH: hisH (YBT020_07690).
6) D-erythro-1-(Imidazol-4-yl)glycerol 3-phosphate <=> 3-(Imidazol-4-yl)-2-oxopropyl phosphate. D-erythro-1-(Imidazol-4-yl)glycerol 3-phosphate <=> 3-(Imidazol-4-yl)-2-oxopropyl phosphate + H2O (R03457, EC 4.2.1.19). Catalysed by imidazoleglycerol-phosphate dehydratase: hisB (YBT020_07685).
7) 3-(Imidazol-4-yl)-2-oxopropyl phosphate <=> L-Histidinol phosphate. L-Histidinol phosphate + 2-Oxoglutarate <=> 3-(Imidazol-4-yl)-2-oxopropyl phosphate + L-Glutamate (R03243, EC 2.6.1.9). Catalysed by histidinol-phosphate aminotransferase: YBT020_08240, YBT020_14735.
8) L-Histidinol phosphate <=> L-Histidinol. L-Histidinol phosphate + H2O <=> L-Histidinol + Orthophosphate (R03013, EC 3.1.3.15). Catalysed by histidinol-phosphatase (PHP family): YBT020_07715.
9) L-Histidinol <=> L-Histidinal. L-Histidinol + NAD+ <=> L-Histidinal + NADH + H+ (R03012, EC 1.1.1.23). Catalysed by histidinol dehydrogenase: hisD (YBT020_07680).
10) L-Histidinal <=> L-Histidine. L-Histidinal + H2O + NAD+ <=> L-Histidine + NADH + H+ (R01163, EC 1.1.1.23). Catalysed by histidinol dehydrogenase: hisD.

Reaction sequence 3
1) GTP <=> 2,5-Diamino-6-(5-phospho-D-ribosylamino)pyrimidin-4(3H)-one. GTP + 4 H2O <=> Formate + 2,5-Diamino-6-(5-phospho-D-ribosylamino)pyrimidin-4(3H)-one + 2 Orthophosphate (R00425, EC 3.5.4.25). Catalysed by 3,4-dihydroxy 2-butanone 4-phosphate synthase / GTP cyclohydrolase II: YBT020_20255.
2) 2,5-Diamino-6-(5-phospho-D-ribosylamino)pyrimidin-4(3H)-one <=> 5-Amino-6-(5'-phosphoribosylamino)uracil. 2,5-Diamino-6-(5-phospho-D-ribosylamino)pyrimidin-4(3H)-one + H2O <=> 5-Amino-6-(5'-phosphoribosylamino)uracil + Ammonia (R03459, EC 3.5.4.26). Catalysed by diaminohydroxyphosphoribosylaminopyrimidine deaminase / 5-amino-6-(5-phosphoribosylamino)uracil reductase: YBT020_20245.
3) 5-Amino-6-(5'-phosphoribosylamino)uracil <=> 5-Amino-6-(5'-phospho-D-ribitylamino)uracil. 5-Amino-6-(5'-phospho-D-ribitylamino)uracil + NADP+ <=> 5-Amino-6-(5'-phosphoribosylamino)uracil + NADPH + H+ (R03458, EC 1.1.1.193). Catalysed by diaminohydroxyphosphoribosylaminopyrimidine deaminase / 5-amino-6-(5-phosphoribosylamino)uracil reductase: YBT020_20245.
4) 5-Amino-6-(5'-phospho-D-ribitylamino)uracil <=> 5-Amino-6-(1-D-ribitylamino)uracil. 5-Amino-6-(5'-phospho-D-ribitylamino)uracil + H2O <=> 5-Amino-6-(1-D-ribitylamino)uracil + Orthophosphate (R07280, EC 3.1.3.104). Catalysed by 5-amino-6-(5-phospho-D-ribitylamino)uracil phosphatase: YBT020_06495.
5) New starting compound: D-Ribulose 5-phosphate <=> L-3,4-Dihydroxybutan-2-one 4-phosphate. D-Ribulose 5-phosphate <=> L-3,4-Dihydroxybutan-2-one 4-phosphate + Formate (R07281, EC 4.1.99.12). Catalysed by 3,4-dihydroxy 2-butanone 4-phosphate synthase / GTP cyclohydrolase II: YBT020_20255.
6) 5-Amino-6-(1-D-ribitylamino)uracil + L-3,4-Dihydroxybutan-2-one 4-phosphate <=> 6,7-Dimethyl-8-(D-ribityl)lumazine. 5-Amino-6-(1-D-ribitylamino)uracil + L-3,4-Dihydroxybutan-2-one 4-phosphate <=> 6,7-Dimethyl-8-(D-ribityl)lumazine + 2 H2O + Orthophosphate (R04457, EC 2.5.1.78). Catalysed by 6,7-dimethyl-8-ribityllumazine synthase: ribH (YBT020_20260).
7) 6,7-Dimethyl-8-(D-ribityl)lumazine <=> Riboflavin. 2 6,7-Dimethyl-8-(D-ribityl)lumazine <=> Riboflavin + 5-Amino-6-(1-D-ribitylamino)uracil (R00066, EC 2.5.1.9). Catalysed by riboflavin synthase: YBT020_20250.
8) Riboflavin <=> FMN. ATP + Riboflavin <=> ADP + FMN (R00549, EC 2.7.1.26). Catalysed by riboflavin kinase / FMN adenylyltransferase: YBT020_18675.
9) FMN <=> FAD. ATP + FMN <=> Diphosphate + FAD (R00161, EC 2.7.7.2). Catalysed by riboflavin kinase / FMN adenylyltransferase: YBT020_18675.

Reaction sequence 4
1) Chorismate <=> Isochorismate (R01717, EC 5.4.4.2). Catalysed by isochorismate synthase: YBT020_12030; menaquinone-specific isochorismate synthase: YBT020_23960.
2) Isochorismate <=> 2-Succinyl-5-enolpyruvyl-6-hydroxy-3-cyclohexene-1-carboxylate. Isochorismate + 2-Oxoglutarate <=> 2-Succinyl-5-enolpyruvyl-6-hydroxy-3-cyclohexene-1-carboxylate + CO2 (R08165, EC 2.2.1.9). Catalysed by 2-succinyl-5-enolpyruvyl-6-hydroxy-3-cyclohexene-1-carboxylate synthase: YBT020_23955.
3) 2-Succinyl-5-enolpyruvyl-6-hydroxy-3-cyclohexene-1-carboxylate <=> (1R,6R)-6-Hydroxy-2-succinylcyclohexa-2,4-diene-1-carboxylate. 2-Succinyl-5-enolpyruvyl-6-hydroxy-3-cyclohexene-1-carboxylate <=> (1R,6R)-6-Hydroxy-2-succinylcyclohexa-2,4-diene-1-carboxylate + Pyruvate (R08166, EC 4.2.99.20). Catalysed by 2-succinyl-6-hydroxy-2,4-cyclohexadiene-1-carboxylate synthase: YBT020_23950.
4) (1R,6R)-6-Hydroxy-2-succinylcyclohexa-2,4-diene-1-carboxylate <=> 2-Succinylbenzoate. 2-Succinylbenzoate + H2O <=> (1R,6R)-6-Hydroxy-2-succinylcyclohexa-2,4-diene-1-carboxylate (R04031, EC 4.2.1.113). Catalysed by o-succinylbenzoate synthase: enolase superfamily protein (YBT020_23935).
5) 2-Succinylbenzoate <=> 2-Succinylbenzoyl-CoA. ATP + 2-Succinylbenzoate + CoA <=> AMP + Diphosphate + 2-Succinylbenzoyl-CoA (R04030, EC 6.2.1.26). Catalysed by o-succinylbenzoate---CoA ligase: YBT020_23940.
6) 2-Succinylbenzoyl-CoA <=> 1,4-Dihydroxy-2-naphthoyl-CoA. 2-Succinylbenzoyl-CoA <=> 1,4-Dihydroxy-2-naphthoyl-CoA + H2O (R07263, EC 4.1.3.36). Catalysed by naphthoate synthase: YBT020_23945.
7) 1,4-Dihydroxy-2-naphthoyl-CoA <=> 1,4-Dihydroxy-2-naphthoate. 1,4-Dihydroxy-2-naphthoyl-CoA + H2O <=> 1,4-Dihydroxy-2-naphthoate + CoA (R07262, EC 3.1.2.28). Catalysed by 1,4-dihydroxy-2-naphthoyl-CoA hydrolase: YBT020_24140.
8) 1,4-Dihydroxy-2-naphthoate + all-trans-Polyprenyl diphosphate <=> Demethylmenaquinol. all-trans-Polyprenyl diphosphate + 1,4-Dihydroxy-2-naphthoate <=> Demethylmenaquinol + Diphosphate + CO2 (R10757, EC 2.5.1.74). Catalysed by 1,4-dihydroxy-2-naphthoate polyprenyltransferase: YBT020_15755, YBT020_23965.
9) Demethylmenaquinol <=> Menaquinol. Demethylmenaquinol + S-Adenosyl-L-methionine <=> Menaquinol + S-Adenosyl-L-homocysteine (R09736, EC 2.1.1.163). Catalysed by demethylmenaquinone methyltransferase / 2-methoxy-6-polyprenyl-1,4-benzoquinol methylase: ubiE (YBT020_08215).

Reaction sequence 5
1) D-Glyceraldehyde 3-phosphate + Pyruvate <=> 1-Deoxy-D-xylulose 5-phosphate. Pyruvate + D-Glyceraldehyde 3-phosphate <=> 1-Deoxy-D-xylulose 5-phosphate + CO2 (R05636, EC 2.2.1.7). Catalysed by 1-deoxy-D-xylulose-5-phosphate synthase: YBT020_20615.
2) 1-Deoxy-D-xylulose 5-phosphate <=> 2-C-Methyl-D-erythritol 4-phosphate. 2-C-Methyl-D-erythritol 4-phosphate + NADP+ <=> 1-Deoxy-D-xylulose 5-phosphate + NADPH + H+ (R05688, EC 1.1.1.267). Catalysed by 1-deoxy-D-xylulose-5-phosphate reductoisomerase: YBT020_18750.
3) 2-C-Methyl-D-erythritol 4-phosphate <=> 4-(Cytidine 5'-diphospho)-2-C-methyl-D-erythritol. 2-C-Methyl-D-erythritol 4-phosphate + CTP <=> 4-(Cytidine 5'-diphospho)-2-C-methyl-D-erythritol + Diphosphate (R05633, EC 2.7.7.60). Catalysed by 2-C-methyl-D-erythritol 4-phosphate cytidylyltransferase: ispD (YBT020_00410).
4) 4-(Cytidine 5'-diphospho)-2-C-methyl-D-erythritol <=> 2-Phospho-4-(cytidine 5'-diphospho)-2-C-methyl-D-erythritol. 4-(Cytidine 5'-diphospho)-2-C-methyl-D-erythritol + ATP <=> 2-Phospho-4-(cytidine 5'-diphospho)-2-C-methyl-D-erythritol + ADP (R05634, EC 2.7.1.148). Catalysed by 4-diphosphocytidyl-2-C-methyl-D-erythritol kinase: ipk (YBT020_00210).
5) 2-Phospho-4-(cytidine 5'-diphospho)-2-C-methyl-D-erythritol <=> 2-C-Methyl-D-erythritol 2,4-cyclodiphosphate. 2-Phospho-4-(cytidine 5'-diphospho)-2-C-methyl-D-erythritol <=> 2-C-Methyl-D-erythritol 2,4-cyclodiphosphate + CMP (R05637, EC 4.6.1.12). Catalysed by 2-C-methyl-D-erythritol 2,4-cyclodiphosphate synthase: ispF (YBT020_00415).
6) 2-C-Methyl-D-erythritol 2,4-cyclodiphosphate <=> 1-Hydroxy-2-methyl-2-butenyl 4-diphosphate. 2-C-Methyl-D-erythritol 2,4-cyclodiphosphate + 2 Reduced ferredoxin <=> 1-Hydroxy-2-methyl-2-butenyl 4-diphosphate + H2O + 2 Oxidized ferredoxin (R08689, EC 1.17.7.1). Catalysed by (E)-4-hydroxy-3-methylbut-2-enyl-diphosphate synthase: ispG (YBT020_21080). Alternatively: 1-Hydroxy-2-methyl-2-butenyl 4-diphosphate + H2O + Oxidized flavodoxin <=> 2-C-Methyl-D-erythritol 2,4-cyclodiphosphate + Reduced flavodoxin (R10859, EC 1.17.7.3). Catalysed by (E)-4-hydroxy-3-methylbut-2-enyl-diphosphate synthase: ispG.
7) 1-Hydroxy-2-methyl-2-butenyl 4-diphosphate <=> Isopentenyl diphosphate. 1-Hydroxy-2-methyl-2-butenyl 4-diphosphate + 2 Reduced ferredoxin + 2 H+ <=> Isopentenyl diphosphate + 2 Oxidized ferredoxin + H2O (R05884, EC 1.17.7.4). Catalysed by 4-hydroxy-3-methylbut-2-en-1-yl diphosphate reductase: ispH (YBT020_21125).
8) Isopentenyl diphosphate <=> Dimethylallyl diphosphate (R01123, EC 5.3.3.2). Catalysed by isopentenyl-diphosphate Delta-isomerase: YBT020_08145.

Reaction sequence 6
1) L-Aspartate <=> 4-Phospho-L-aspartate. ATP + L-Aspartate <=> ADP + 4-Phospho-L-aspartate (R00480, EC 2.7.2.4). Catalysed by aspartate kinase: YBT020_09470, YBT020_18625.
2) 4-Phospho-L-aspartate <=> L-Aspartate 4-semialdehyde. L-Aspartate 4-semialdehyde + Orthophosphate + NADP+ <=> 4-Phospho-L-aspartate + NADPH + H+ (R02291, EC 1.2.1.11). Catalysed by aspartate-semialdehyde dehydrogenase: YBT020_12320, YBT020_18630.
3) L-Aspartate 4-semialdehyde <=> (2S,4S)-4-Hydroxy-2,3,4,5-tetrahydrodipicolinate. L-Aspartate 4-semialdehyde + Pyruvate <=> (2S,4S)-4-Hydroxy-2,3,4,5-tetrahydrodipicolinate + H2O (R10147, EC 4.3.3.7). Catalysed by 4-hydroxy-tetrahydrodipicolinate synthase: YBT020_14155, YBT020_18620.
4) (2S,4S)-4-Hydroxy-2,3,4,5-tetrahydrodipicolinate <=> 2,3,4,5-Tetrahydrodipicolinate. 2,3,4,5-Tetrahydrodipicolinate + NAD+ + H2O <=> (2S,4S)-4-Hydroxy-2,3,4,5-tetrahydrodipicolinate + NADH + H+ (R04198, EC 1.17.1.8). Catalysed by 4-hydroxy-tetrahydrodipicolinate reductase: YBT020_08310. Alternatively: 2,3,4,5-Tetrahydrodipicolinate + NADP+ + H2O <=> (2S,4S)-4-Hydroxy-2,3,4,5-tetrahydrodipicolinate + NADPH + H+ (R04199, EC 1.17.1.8). Catalysed by 4-hydroxy-tetrahydrodipicolinate reductase: YBT020_08310.
5) 2,3,4,5-Tetrahydrodipicolinate <=> LL-2,6-Diaminoheptanedioate. LL-2,6-Diaminoheptanedioate + 2-Oxoglutarate <=> 2,3,4,5-Tetrahydrodipicolinate + L-Glutamate + H2O (R07613, EC 2.6.1.83). Catalysed by LL-diaminopimelate aminotransferase: YBT020_14485.
6) LL-2,6-Diaminoheptanedioate <=> meso-2,6-Diaminoheptanedioate (R02735, EC 5.1.1.7). Catalysed by diaminopimelate epimerase: dapF (YBT020_24495).
7) meso-2,6-Diaminoheptanedioate <=> L-Lysine. meso-2,6-Diaminoheptanedioate <=> L-Lysine + CO2 (R00451, EC 4.1.1.20). Catalysed by diaminopimelate decarboxylase: YBT020_07745.

Reaction sequence 7
1) L-Glutamyl-tRNA(Glu) <=> (S)-4-Amino-5-oxopentanoate. L-Glutamyl-tRNA(Glu) + NADPH + H+ <=> (S)-4-Amino-5-oxopentanoate + tRNA(Glu) + NADP+ (R04109, EC 1.2.1.70). Catalysed by glutamyl-tRNA reductase: hemA (YBT020_22005).
2) (S)-4-Amino-5-oxopentanoate <=> 5-Aminolevulinate. 5-Aminolevulinate <=> (S)-4-Amino-5-oxopentanoate (R02272, EC 5.4.3.8). Catalysed by glutamate-1-semialdehyde 2,1-aminomutase: YBT020_02895, YBT020_21980.
3) 5-Aminolevulinate <=> Porphobilinogen. 2 5-Aminolevulinate <=> Porphobilinogen + 2 H2O (R00036, EC 4.2.1.24). Catalysed by porphobilinogen synthase: YBT020_21985.
4) Porphobilinogen <=> Hydroxymethylbilane. 4 Porphobilinogen + H2O <=> Hydroxymethylbilane + 4 Ammonia (R00084, EC 2.5.1.61). Catalysed by hydroxymethylbilane synthase: hemC (YBT020_21995).
5) Hydroxymethylbilane <=> Uroporphyrinogen III. Hydroxymethylbilane <=> Uroporphyrinogen III + H2O (R03165, EC 4.2.1.75). Catalysed by uroporphyrinogen-III synthase: hemD (YBT020_21990); uroporphyrinogen III methyltransferase / synthase: YBT020_11065.
6) Uroporphyrinogen III <=> Precorrin 2. 2 S-Adenosyl-L-methionine + Uroporphyrinogen III <=> 2 S-Adenosyl-L-homocysteine + Precorrin 2 (R03194, EC 2.1.1.107). Catalysed by uroporphyrin-III C-methyltransferase: YBT020_07780; uroporphyrinogen III methyltransferase / synthase: YBT020_11065.
7) Precorrin 2 <=> Sirohydrochlorin. Precorrin 2 + NAD+ <=> Sirohydrochlorin + NADH + H+ (R03947, EC 1.3.1.76). Catalysed by precorrin-2 dehydrogenase: YBT020_07790, YBT020_11055.
8) Sirohydrochlorin <=> Siroheme. Siroheme + 2 H+ <=> Fe2+ + Sirohydrochlorin (R02864, EC 4.99.1.4). Catalysed by sirohydrochlorin ferrochelatase: YBT020_07785.

Reaction sequence 8
1) Phosphoenolpyruvate + D-Erythrose 4-phosphate <=> 2-Dehydro-3-deoxy-D-arabino-heptonate 7-phosphate. Phosphoenolpyruvate + D-Erythrose 4-phosphate + H2O <=> 2-Dehydro-3-deoxy-D-arabino-heptonate 7-phosphate + Orthophosphate (R01826, EC 2.5.1.54). Catalysed by 3-deoxy-7-phosphoheptulonate synthase / chorismate mutase: YBT020_14745.
2) 2-Dehydro-3-deoxy-D-arabino-heptonate 7-phosphate <=> 3-Dehydroquinate. 2-Dehydro-3-deoxy-D-arabino-heptonate 7-phosphate <=> 3-Dehydroquinate + Orthophosphate (R03083, EC 4.2.3.4). Catalysed by 3-dehydroquinate synthase: aroB (YBT020_08235).
3) 3-Dehydroquinate <=> 3-Dehydroshikimate. 3-Dehydroquinate <=> 3-Dehydroshikimate + H2O (R03084, EC 4.2.1.10). Catalysed by 3-dehydroquinate dehydratase II: YBT020_20725.
4) 3-Dehydroshikimate <=> Shikimate. Shikimate + NADP+ <=> 3-Dehydroshikimate + NADPH + H+ (R02413, EC 1.1.1.25). Catalysed by shikimate dehydrogenase: aroE (YBT020_21350).
5) Shikimate <=> Shikimate 3-phosphate. ATP + Shikimate <=> ADP + Shikimate 3-phosphate (R02412, EC 2.7.1.71). Catalysed by shikimate kinase: aroK (YBT020_20890).
6) Shikimate 3-phosphate <=> 5-O-(1-Carboxyvinyl)-3-phosphoshikimate. Phosphoenolpyruvate + Shikimate 3-phosphate <=> Orthophosphate + 5-O-(1-Carboxyvinyl)-3-phosphoshikimate (R03460, EC 2.5.1.19). Catalysed by 3-phosphoshikimate 1-carboxyvinyltransferase: YBT020_14725.
7) 5-O-(1-Carboxyvinyl)-3-phosphoshikimate <=> Chorismate. 5-O-(1-Carboxyvinyl)-3-phosphoshikimate <=> Chorismate + Orthophosphate (R01714, EC 4.2.3.5). Catalysed by chorismate synthase: YBT020_08230, YBT020_14740.

Reaction sequence 9
1) Chorismate <=> Anthranilate. Chorismate + Ammonia <=> Anthranilate + Pyruvate + H2O (R00985, EC 4.1.3.27). Catalysed by anthranilate synthase component I: YBT020_06840; anthranilate synthase component II: YBT020_06845. Alternatively: Chorismate + L-Glutamine <=> Anthranilate + Pyruvate + L-Glutamate (R00986, EC 4.1.3.27). Catalysed by anthranilate synthase component I: YBT020_06840; anthranilate synthase component II: YBT020_06845.
2) Anthranilate <=> N-(5-Phospho-D-ribosyl)anthranilate. N-(5-Phospho-D-ribosyl)anthranilate + Diphosphate <=> Anthranilate + 5-Phospho-alpha-D-ribose 1-diphosphate (R01073, EC 2.4.2.18). Catalysed by anthranilate phosphoribosyltransferase: trpD (YBT020_06850).
3) N-(5-Phospho-D-ribosyl)anthranilate <=> 1-(2-Carboxyphenylamino)-1-deoxy-D-ribulose 5-phosphate (R03509, EC 5.3.1.24). Catalysed by phosphoribosylanthranilate isomerase: YBT020_06860.
4) 1-(2-Carboxyphenylamino)-1-deoxy-D-ribulose 5-phosphate <=> Indoleglycerol phosphate. 1-(2-Carboxyphenylamino)-1-deoxy-D-ribulose 5-phosphate <=> Indoleglycerol phosphate + CO2 + H2O (R03508, EC 4.1.1.48). Catalysed by indole-3-glycerol phosphate synthase: trpC (YBT020_06855).
5) Indoleglycerol phosphate <=> L-Tryptophan. L-Serine + Indoleglycerol phosphate <=> L-Tryptophan + D-Glyceraldehyde 3-phosphate + H2O (R02722, EC 4.2.1.20). Catalysed by tryptophan synthase alpha chain: trpA (YBT020_06870); tryptophan synthase beta chain: YBT020_06865.

Reaction sequence 10
1) Acetyl-CoA + Oxaloacetate <=> Citrate. Citrate + CoA <=> Acetyl-CoA + H2O + Oxaloacetate (R00351, EC 2.3.3.1, 2.3.3.5). Catalysed by citrate synthase: YBT020_11940; 2-methylcitrate synthase: YBT020_22590.
2) Citrate <=> cis-Aconitate. Citrate <=> cis-Aconitate + H2O (R01325, EC 4.2.1.3). Catalysed by aconitate hydratase A / 2-methylisocitrate dehydratase: YBT020_17720.
3) cis-Aconitate <=> Isocitrate. Isocitrate <=> cis-Aconitate + H2O (R01900, EC 4.2.1.3). Catalysed by aconitate hydratase A / 2-methylisocitrate dehydratase: YBT020_17720.
4) Isocitrate <=> Glyoxylate. Isocitrate <=> Succinate + Glyoxylate (R00479, EC 4.1.3.1). Catalysed by isocitrate/methylisocitrate lyase: YBT020_06290.
5) Acetyl-CoA + Glyoxylate <=> (S)-Malate. (S)-Malate + CoA <=> Acetyl-CoA + H2O + Glyoxylate (R00472, EC 2.3.3.9). Catalysed by malate synthase: YBT020_06285.
6) (S)-Malate <=> Oxaloacetate. (S)-Malate + NAD+ <=> Oxaloacetate + NADH + H+ (R00342, EC 1.1.1.37). Catalysed by malate dehydrogenase: YBT020_22580.

Reaction sequence 11
1) L-Aspartate <=> 4-Phospho-L-aspartate. Reaction R00480 (YBT020_09470, YBT020_18625), as in step 1 of reaction sequence 6.
2) 4-Phospho-L-aspartate <=> L-Aspartate 4-semialdehyde. Reaction R02291 (YBT020_12320, YBT020_18630), as in step 2 of reaction sequence 6.
3) L-Aspartate 4-semialdehyde <=> L-Homoserine. L-Homoserine + NAD+ <=> L-Aspartate 4-semialdehyde + NADH + H+ (R01773, EC 1.1.1.3). Catalysed by homoserine dehydrogenase: YBT020_10245, YBT020_13015, YBT020_26950. Alternatively: L-Homoserine + NADP+ <=> L-Aspartate 4-semialdehyde + NADPH + H+ (R01775, EC 1.1.1.3). Catalysed by homoserine dehydrogenase: YBT020_10245, YBT020_13015, YBT020_26950.
4) L-Homoserine <=> O-Phospho-L-homoserine. ATP + L-Homoserine <=> ADP + O-Phospho-L-homoserine (R01771, EC 2.7.1.39). Catalysed by homoserine kinase: YBT020_10255.
5) O-Phospho-L-homoserine <=> L-Threonine. O-Phospho-L-homoserine + H2O <=> L-Threonine + Orthophosphate (R01466, EC 4.2.3.1). Catalysed by threonine synthase: YBT020_10250.

Reaction sequence 12
1) L-Valine <=> 3-Methyl-2-oxobutanoic acid. Reaction R01214 (YBT020_07630, YBT020_09655), as in step 5 of reaction sequence 1.
2) 3-Methyl-2-oxobutanoic acid <=> 2-Dehydropantoate. 5,10-Methylenetetrahydrofolate + 3-Methyl-2-oxobutanoic acid + H2O <=> Tetrahydrofolate + 2-Dehydropantoate (R01226, EC 2.1.2.11). Catalysed by 3-methyl-2-oxobutanoate hydroxymethyltransferase: panB (YBT020_08345).
3) 2-Dehydropantoate <=> (R)-Pantoate. (R)-Pantoate + NADP+ <=> 2-Dehydropantoate + NADPH + H+ (R02472, EC 1.1.1.169). Catalysed by 2-dehydropantoate 2-reductase: YBT020_09815, YBT020_19260.
4) New starting compound: L-Aspartate <=> beta-Alanine. L-Aspartate <=> beta-Alanine + CO2 (R00489, EC 4.1.1.11). Catalysed by aspartate 1-decarboxylase: YBT020_08355.
5) (R)-Pantoate + beta-Alanine <=> Pantothenate. ATP + (R)-Pantoate + beta-Alanine <=> AMP + Diphosphate + Pantothenate (R02473, EC 6.3.2.1). Catalysed by pantoate--beta-alanine ligase: panC (YBT020_08350).

Reaction sequence 13
1) 3-Methyl-2-oxobutanoic acid + Acetyl-CoA <=> alpha-Isopropylmalate. alpha-Isopropylmalate + CoA <=> Acetyl-CoA + 3-Methyl-2-oxobutanoic acid + H2O (R01213, EC 2.3.3.13). Catalysed by 2-isopropylmalate synthase: YBT020_07650.
2) alpha-Isopropylmalate <=> (2R,3S)-3-Isopropylmalate. alpha-Isopropylmalate <=> 2-Isopropylmaleate + H2O (R03968, EC 4.2.1.33). Catalysed by 3-isopropylmalate/(R)-2-methylmalate dehydratase large subunit: YBT020_07660; 3-isopropylmalate/(R)-2-methylmalate dehydratase small subunit: leuD (YBT020_07665). Then: (2R,3S)-3-Isopropylmalate <=> 2-Isopropylmaleate + H2O (R04001, EC 4.2.1.33). Catalysed by 3-isopropylmalate/(R)-2-methylmalate dehydratase large subunit: YBT020_07660; 3-isopropylmalate/(R)-2-methylmalate dehydratase small subunit: leuD.
3) (2R,3S)-3-Isopropylmalate => 4-Methyl-2-oxopentanoate. (2R,3S)-3-Isopropylmalate + NAD+ <=> (2S)-2-Isopropyl-3-oxosuccinate + NADH + H+ (R04426, EC 1.1.1.85). Catalysed by 3-isopropylmalate dehydrogenase: YBT020_07655. Then: 4-Methyl-2-oxopentanoate + CO2 <=> (2S)-2-Isopropyl-3-oxosuccinate (R01652). Non-enzymatic.

Reaction sequence 14
1) D-Glucose 1-phosphate <=> dTDP-glucose. dTTP + D-Glucose 1-phosphate <=> Diphosphate + dTDP-glucose (R02328, EC 2.7.7.24). Catalysed by glucose-1-phosphate thymidylyltransferase: YBT020_06735.
2) dTDP-glucose <=> dTDP-4-oxo-6-deoxy-D-glucose. dTDP-glucose <=> dTDP-4-oxo-6-deoxy-D-glucose + H2O (R06513, EC 4.2.1.46). Catalysed by dTDP-glucose 4,6-dehydratase: YBT020_06745.
3) dTDP-4-oxo-6-deoxy-D-glucose <=> dTDP-4-dehydro-beta-L-rhamnose (R06514, EC 5.1.3.13). Catalysed by dTDP-4-dehydrorhamnose 3,5-epimerase: YBT020_06740.
4) dTDP-4-dehydro-beta-L-rhamnose <=> dTDP-L-rhamnose. dTDP-L-rhamnose + NADP+ <=> dTDP-4-dehydro-beta-L-rhamnose + NADPH + H+ (R02777, EC 1.1.1.133). Catalysed by dTDP-4-dehydrorhamnose reductase: YBT020_06750.

Reaction sequence 15
1) Dimethylallyl diphosphate + Isopentenyl diphosphate <=> Geranyl diphosphate. Dimethylallyl diphosphate + Isopentenyl diphosphate <=> Diphosphate + Geranyl diphosphate (R01658, EC 2.5.1.1). Catalysed by geranylgeranyl diphosphate synthase, type II: YBT020_20620.
2) Geranyl diphosphate + Isopentenyl diphosphate <=> trans,trans-Farnesyl diphosphate. Geranyl diphosphate + Isopentenyl diphosphate <=> Diphosphate + trans,trans-Farnesyl diphosphate (R02003, EC 2.5.1.10). Catalysed by geranylgeranyl diphosphate synthase, type II: YBT020_20620.

This pathway is Biosynthesis of secondary metabolites - Bacillus thuringiensis serovar finitimus YBT-020.
KEGG pathway btf01110
Class: Pathway map
